One subsystem of KBase model GCF_000277125.1, a genome-scale metabolic model of Mycobacterium intracellulare ATCC 13950: 17 reactions and 69 genes.
The model file names no subsystems; reactions are grouped by the subsystem or pathway that their identifiers have in BiGG, VMH, KEGG or MetaCyc, so a group may be only a fragment of its pathway.

- NAD + (S)-3-Hydroxyhexadecanoyl-CoA <-> NADH + H+ + 3-Oxopalmitoyl-CoA in the cytosol. (S)-3-Hydroxyhexadecanoyl-CoA:NAD+ oxidoreductase (EC 1.1.1.211, 1.1.1.35), encoded by OCU_RS29210 and OCU_RS47085.
- Acetyl-CoA + Myristoyl-CoA <-> CoA + 3-Oxopalmitoyl-CoA in the cytosol. myristoyl-CoA:acetylCoA C-myristoyltransferase (EC 2.3.1.155, 2.3.1.16), encoded by OCU_RS29205 or (OCU_RS44605 and OCU_RS43315 and OCU_RS42035 and OCU_RS30800 and fadA6 [OCU_RS27535] and OCU_RS35270 and OCU_RS31565 and OCU_RS32945 and OCU_RS31900 and OCU_RS31910 and OCU_RS33085 and OCU_RS30425 and OCU_RS28875 and OCU_RS48375 and OCU_RS29495 and OCU_RS28575 and OCU_RS28820).
- Acetyl-CoA + Hexanoyl-CoA <-> CoA + 3-Oxooctanoyl-CoA in the cytosol. Hexanoyl-CoA:acetyl-CoA C-acyltransferase (EC 2.3.1.16), encoded by OCU_RS29205 or (OCU_RS44605 and OCU_RS43315 and fadA6 [OCU_RS27535] and OCU_RS30800 and OCU_RS31565 and OCU_RS35270 and OCU_RS42035 and OCU_RS31900 and OCU_RS32945 and OCU_RS30425 and OCU_RS31910 and OCU_RS33085 and OCU_RS28875 and OCU_RS48375 and OCU_RS29495 and OCU_RS28575 and OCU_RS28820).
- NAD + (S)-Hydroxyoctanoyl-CoA <-> NADH + H+ + 3-Oxooctanoyl-CoA in the cytosol. (S)-Hydroxyoctanoyl-CoA:NAD+ oxidoreductase (EC 1.1.1.211, 1.1.1.35), encoded by OCU_RS29210 and OCU_RS47085.
- (S)-Hydroxydecanoyl-CoA <-> H2O + (2E)-Decenoyl-CoA in the cytosol. (S)-Hydroxydecanoyl-CoA hydro-lyase (EC 4.2.1.17, 4.2.1.74), encoded by OCU_RS31460 and OCU_RS42075 and OCU_RS40250 and OCU_RS47310 and OCU_RS30840 and OCU_RS37885 and OCU_RS46195 and OCU_RS29595 and OCU_RS31765 and OCU_RS34545 and OCU_RS43320 and OCU_RS27850 and OCU_RS32025 and OCU_RS26265 and OCU_RS41510 and OCU_RS33145 and OCU_RS33140 and OCU_RS28815 and OCU_RS33640 and OCU_RS27735 and OCU_RS33150 and OCU_RS37400 and OCU_RS32175 and OCU_RS38455 and OCU_RS28560 and OCU_RS34505 and OCU_RS43145 and OCU_RS30805 and OCU_RS33160 and OCU_RS46390 and OCU_RS38435 and OCU_RS46205 and OCU_RS45370 and OCU_RS31985 and OCU_RS33185 and OCU_RS34485 and OCU_RS31965 and OCU_RS47150 and OCU_RS34495 and OCU_RS34480 and OCU_RS29445 and OCU_RS34575 and OCU_RS48590.
- (S)-3-Hydroxydodecanoyl-CoA <-> H2O + (2E)-Dodecenoyl-CoA in the cytosol. (S)-3-Hydroxydodecanoyl-CoA hydro-lyase (EC 4.2.1.17, 4.2.1.74), encoded by OCU_RS31460 and OCU_RS42075 and OCU_RS47310 and OCU_RS40250 and OCU_RS30840 and OCU_RS37885 and OCU_RS46195 and OCU_RS31765 and OCU_RS29595 and OCU_RS34545 and OCU_RS43320 and OCU_RS27850 and OCU_RS41510 and OCU_RS26265 and OCU_RS32025 and OCU_RS33145 and OCU_RS33140 and OCU_RS27735 and OCU_RS28815 and OCU_RS33640 and OCU_RS33150 and OCU_RS37400 and OCU_RS32175 and OCU_RS38455 and OCU_RS28560 and OCU_RS34505 and OCU_RS43145 and OCU_RS30805 and OCU_RS33160 and OCU_RS46390 and OCU_RS38435 and OCU_RS46205 and OCU_RS45370 and OCU_RS31985 and OCU_RS33185 and OCU_RS31965 and OCU_RS47150 and OCU_RS29445 and OCU_RS34495 and OCU_RS34480 and OCU_RS34485 and OCU_RS34575 and OCU_RS48590.
- NAD + (S)-3-Hydroxytetradecanoyl-CoA <-> NADH + H+ + 3-Oxotetradecanoyl-CoA in the cytosol. (S)-3-Hydroxytetradecanoyl-CoA:NAD+ oxidoreductase (EC 1.1.1.211, 1.1.1.35), encoded by OCU_RS29210 and OCU_RS47085.
- Acetyl-CoA + Lauroyl-CoA <-> CoA + 3-Oxotetradecanoyl-CoA in the cytosol. Lauroyl-CoA:acetyl-CoA C-acyltransferase (EC 2.3.1.16), encoded by OCU_RS29205 or (OCU_RS44605 and OCU_RS29495 and OCU_RS30800 and fadA6 [OCU_RS27535] and OCU_RS43315 and OCU_RS42035 and OCU_RS35270 and OCU_RS31565 and OCU_RS31900 and OCU_RS32945 and OCU_RS30425 and OCU_RS33085 and OCU_RS31910 and OCU_RS48375 and OCU_RS28875 and OCU_RS28820 and OCU_RS28575).
- (S)-3-Hydroxyhexadecanoyl-CoA <-> H2O + (2E)-Hexadecenoyl-CoA in the cytosol. (S)-3-Hydroxyhexadecanoyl-CoA hydro-lyase (EC 4.2.1.17, 4.2.1.74), encoded by OCU_RS31460 and OCU_RS42075 and OCU_RS47310 and OCU_RS40250 and OCU_RS30840 and OCU_RS37885 and OCU_RS31765 and OCU_RS29595 and OCU_RS46195 and OCU_RS34545 and OCU_RS43320 and OCU_RS27850 and OCU_RS26265 and OCU_RS32025 and OCU_RS41510 and OCU_RS33145 and OCU_RS33140 and OCU_RS27735 and OCU_RS33640 and OCU_RS28815 and OCU_RS33150 and OCU_RS37400 and OCU_RS32175 and OCU_RS38455 and OCU_RS28560 and OCU_RS34505 and OCU_RS43145 and OCU_RS30805 and OCU_RS33160 and OCU_RS46390 and OCU_RS38435 and OCU_RS46205 and OCU_RS45370 and OCU_RS31985 and OCU_RS33185 and OCU_RS31965 and OCU_RS47150 and OCU_RS34495 and OCU_RS34485 and OCU_RS34480 and OCU_RS29445 and OCU_RS34575 and OCU_RS48590.
- NAD + (S)-Hydroxydecanoyl-CoA <-> NADH + H+ + 3-Oxodecanoyl-CoA in the cytosol. (S)-Hydroxydecanoyl-CoA:NAD+ oxidoreductase (EC 1.1.1.211, 1.1.1.35), encoded by OCU_RS29210 and OCU_RS47085.
- Acetyl-CoA + Octanoyl-CoA <-> CoA + 3-Oxodecanoyl-CoA in the cytosol. Octanoyl-CoA:acetyl-CoA C-acyltransferase (EC 2.3.1.16), encoded by OCU_RS29205 or (OCU_RS44605 and fadA6 [OCU_RS27535] and OCU_RS43315 and OCU_RS30800 and OCU_RS42035 and OCU_RS35270 and OCU_RS31565 and OCU_RS31900 and OCU_RS32945 and OCU_RS30425 and OCU_RS31910 and OCU_RS33085 and OCU_RS48375 and OCU_RS28875 and OCU_RS29495 and OCU_RS28575 and OCU_RS28820).
- (S)-Hydroxyoctanoyl-CoA <-> H2O + (2E)-Octenoyl-CoA in the cytosol. (S)-Hydroxyoctanoyl-CoA hydro-lyase (EC 4.2.1.17, 4.2.1.74), encoded by OCU_RS31460 and OCU_RS42075 and OCU_RS40250 and OCU_RS47310 and OCU_RS30840 and OCU_RS37885 and OCU_RS46195 and OCU_RS31765 and OCU_RS29595 and OCU_RS34545 and OCU_RS43320 and OCU_RS27850 and OCU_RS41510 and OCU_RS32025 and OCU_RS26265 and OCU_RS33145 and OCU_RS33140 and OCU_RS27735 and OCU_RS28815 and OCU_RS33640 and OCU_RS33150 and OCU_RS37400 and OCU_RS32175 and OCU_RS38455 and OCU_RS28560 and OCU_RS34505 and OCU_RS43145 and OCU_RS30805 and OCU_RS33160 and OCU_RS46390 and OCU_RS38435 and OCU_RS46205 and OCU_RS45370 and OCU_RS31985 and OCU_RS33185 and OCU_RS34485 and OCU_RS31965 and OCU_RS29445 and OCU_RS34495 and OCU_RS34480 and OCU_RS47150 and OCU_RS34575 and OCU_RS48590.
- Acetyl-CoA + Decanoyl-CoA <-> CoA + 3-Oxododecanoyl-CoA in the cytosol. Decanoyl-CoA:acetyl-CoA C-acyltransferase (EC 2.3.1.16), encoded by OCU_RS29205 or (OCU_RS44605 and OCU_RS29495 and fadA6 [OCU_RS27535] and OCU_RS42035 and OCU_RS30800 and OCU_RS31565 and OCU_RS43315 and OCU_RS35270 and OCU_RS32945 and OCU_RS31900 and OCU_RS31910 and OCU_RS33085 and OCU_RS30425 and OCU_RS28875 and OCU_RS48375 and OCU_RS28820 and OCU_RS28575).
- NAD + (S)-3-Hydroxydodecanoyl-CoA <-> NADH + H+ + 3-Oxododecanoyl-CoA in the cytosol. (S)-3-Hydroxydodecanoyl-CoA:NAD+ oxidoreductase (EC 1.1.1.211, 1.1.1.35), encoded by OCU_RS29210 and OCU_RS47085.
- NAD + (S)-Hydroxyhexanoyl-CoA <-> NADH + H+ + 3-Oxohexanoyl-CoA in the cytosol. (S)-Hydroxyhexanoyl-CoA:NAD+ oxidoreductase (EC 1.1.1.211, 1.1.1.35), encoded by OCU_RS29210 and OCU_RS47085.
- Acetyl-CoA + Butyryl-CoA <-> CoA + 3-Oxohexanoyl-CoA in the cytosol. butanoyl-CoA:acetyl-CoA C-butanoyltransferase (EC 2.3.1.16, 2.3.1.9), encoded by OCU_RS29205 or (OCU_RS44605 and OCU_RS29495 and fadA6 [OCU_RS27535] and OCU_RS30800 and OCU_RS43315 and OCU_RS31565 and OCU_RS35270 and OCU_RS42035 and OCU_RS31900 and OCU_RS32945 and OCU_RS30425 and OCU_RS33085 and OCU_RS31910 and OCU_RS48375 and OCU_RS28875 and OCU_RS28820 and OCU_RS28575) or (OCU_RS44605 and OCU_RS43315 and OCU_RS30800 and fadA6 [OCU_RS27535] and OCU_RS31565 and OCU_RS35270 and OCU_RS31900 and OCU_RS32945 and OCU_RS31095 and OCU_RS29670 and OCU_RS43275 and OCU_RS30425 and OCU_RS33085 and OCU_RS48375 and OCU_RS37965 and OCU_RS32085 and OCU_RS28820 and OCU_RS34525 and OCU_RS28575).
- (S)-3-Hydroxytetradecanoyl-CoA <-> H2O + (2E)-Tetradecenoyl-CoA in the cytosol. (S)-3-Hydroxytetradecanoyl-CoA hydro-lyase (EC 4.2.1.17, 4.2.1.74), encoded by OCU_RS31460 and OCU_RS42075 and OCU_RS40250 and OCU_RS47310 and OCU_RS30840 and OCU_RS37885 and OCU_RS46195 and OCU_RS29595 and OCU_RS31765 and OCU_RS34545 and OCU_RS43320 and OCU_RS27850 and OCU_RS32025 and OCU_RS26265 and OCU_RS41510 and OCU_RS33145 and OCU_RS33140 and OCU_RS28815 and OCU_RS33640 and OCU_RS27735 and OCU_RS33150 and OCU_RS37400 and OCU_RS32175 and OCU_RS38455 and OCU_RS28560 and OCU_RS34505 and OCU_RS43145 and OCU_RS30805 and OCU_RS33160 and OCU_RS46390 and OCU_RS38435 and OCU_RS46205 and OCU_RS45370 and OCU_RS31985 and OCU_RS33185 and OCU_RS34485 and OCU_RS31965 and OCU_RS34495 and OCU_RS47150 and OCU_RS34480 and OCU_RS29445 and OCU_RS34575 and OCU_RS48590.

Subsystem: Fatty acid elongation